One subsystem of Path2Models BMID000000141867, a genome-scale metabolic model of Bacillus amyloliquefaciens (strain ATCC 23350 / DSM 7 / BCRC 11601 / NBRC 15535 / NRRL B-14393): 46 reactions and 41 genes.
The model assigns no subsystems; reactions are grouped by the KEGG pathway of their KEGG reaction, so a group may be only a fragment of its pathway. Arrows are two-way because the pipeline did not curate directions.

reaction | equation | compartment | EC | gene rule | PMID
L-Glutamate:ammonia ligase (ADP-forming) | H(+) + L-glutamine zwitterion + ADP + phosphate ⇌ NH4(+) + ATP + L-glutamate | intracellular | 6.3.1.2 | BAMF_1815 or BAMF_0222 or BAMF_1557 | -
L-glutamate:NAD+ oxidoreductase (deaminating) | H2O + NAD(+) + L-glutamate ⇌ H(+) + NADH(2-) + NH4(+) + 2-oxoglutarate | intracellular | 1.4.1.2, 1.4.1.3, 1.4.1.4 | BAMF_2197 or BAMF_3614 or BAMF_1050 or BAMF_1950 or BAMF_1951 or BAMF_2137 | -
N2-Acetyl-L-ornithine:2-oxoglutarate aminotransferase | 2-oxoglutarate + N(2)-acetyl-L-ornithine zwitterion ⇌ 2-acetamido-5-oxopentanoate + L-glutamate | intracellular | 2.6.1.11 | BAMF_1195 | -
N-acetyl-L-glutamate-5-semialdehyde:NADP+ 5-oxidoreductase (phosphrylating) | H(+) + N-acetyl-L-gamma-glutamyl phosphate(3-) + NADPH ⇌ 2-acetamido-5-oxopentanoate + NADP(+) + phosphate | intracellular | 1.2.1.38 | BAMF_1192 | -
(S)-1-pyrroline-5-carboxylate:NADP+ oxidoreductase | 2 H2O + (S)-1-pyrroline-5-carboxylate + NADP(+) ⇌ H(+) + NADPH + L-glutamate | intracellular | 1.5.1.12 | BAMF_0294 or BAMF_3612 | -
L-Glutamine amidohydrolase | H2O + L-glutamine zwitterion ⇌ NH4(+) + L-glutamate | intracellular | 1.4.1.13, 1.4.7.1, 3.5.1.2, 3.5.1.38, 4.3.3.6, 6.3.5.4, 6.3.5.5 | BAMF_0222 or BAMF_1557 or BAMF_1815 | -
(S)-1-pyrroline-5-carboxylate:NAD+ oxidoreductase | 2 H2O + (S)-1-pyrroline-5-carboxylate + NAD(+) ⇌ H(+) + NADH(2-) + L-glutamate | intracellular | 1.5.1.-, 1.5.1.12 | BAMF_0294 or BAMF_3612 | -
acetyl-CoA:L-glutamate N-acetyltransferase | H(+) + CoA + N-acetyl-L-glutamate(2-) ⇌ acetyl-CoA(4-) + L-glutamate | intracellular | 2.1.4.1, 2.3.1.1 | BAMF_1193 | -
acetyl-CoA:putrescine N-acetyltransferase | H(+) + N-acetylputrescinium + CoA ⇌ putrescine + acetyl-CoA(4-) | intracellular | 2.3.1.57 | BAMF_0503 | -
S-adenosylmethioninamine:putrescine 3-aminopropyltransferase | H(+) + spermidine(3+) + 5'-S-methyl-5'-thioadenosine ⇌ putrescine + S-adenosylmethioninaminium | intracellular | 2.5.1.16 | BAMF_3575 | -
S-adenosyl-L-methionine carboxy-lyase [(5-deoxy-5-adenosyl)(3-aminopropyl)methylsulfonium-forming] | H(+) + S-adenosyl-L-methionine ⇌ CO(2) + S-adenosylmethioninaminium | intracellular | 4.1.1.50 | BAMF_2704 | -
S-adenosylmethioninamine:spermidine 3-aminopropyltransferase | H(+) + 5'-S-methyl-5'-thioadenosine + spermine(4+) ⇌ spermidine(3+) + S-adenosylmethioninaminium | intracellular | 2.5.1.16, 2.5.1.22 | BAMF_3575 | -
Urea amidohydrolase | 2 H(+) + urea + H2O ⇌ CO(2) + 2 NH4(+) | intracellular | 3.5.1.5 | BAMF_3504 or BAMF_3505 or BAMF_3506 | -
L-Arginine iminohydrolase | H2O + L-argininium(1+) ⇌ NH4(+) + L-citrulline zwitterion | intracellular | 3.5.3.15, 3.5.3.6 | BAMF_0731 | -
L-Citrulline:L-aspartate ligase (AMP-forming) | H(+) + diphosphate(3-) + AMP + (N(omega)-L-arginino)succinate(1-) ⇌ L-citrulline zwitterion + ATP + L-aspartate(1-) | intracellular | 6.3.4.5 | BAMF_2737 | -
Carbamoyl-phosphate:L-ornithine carbamoyltransferase | H(+) + L-citrulline zwitterion + phosphate ⇌ L-ornithinium(1+) + carbamoyl phosphate(2-) | intracellular | 2.1.3.3 | BAMF_1198 | -
L-Arginine amidinohydrolase | H2O + L-argininium(1+) ⇌ L-ornithinium(1+) + urea | intracellular | 3.5.3.1 | BAMF_3843 | -
N2-Acetyl-L-ornithine amidohydrolase | H2O + N(2)-acetyl-L-ornithine zwitterion ⇌ L-ornithinium(1+) + acetate | intracellular | 3.5.1.14, 3.5.1.16 | BAMF_1606 or BAMF_2050 or BAMF_1193 | -
N2-Acetyl-L-ornithine:L-glutamate N-acetyltransferase | L-ornithinium(1+) + N-acetyl-L-glutamate(2-) ⇌ N(2)-acetyl-L-ornithine zwitterion + L-glutamate | intracellular | 2.3.1.35 | BAMF_1193 or BAMF_1606 or BAMF_2050 | -
L-Ornithine:2-oxo-acid aminotransferase | L-ornithinium(1+) + 2-oxoglutarate ⇌ L-glutamic 5-semialdehyde zwitterion + L-glutamate | intracellular | 2.6.1.13 | BAMF_3845 | -
L-Glutamate 5-semialdehyde:NAD+ oxidoreductase | H2O + L-glutamic 5-semialdehyde zwitterion + NAD(+) ⇌ 2 H(+) + NADH(2-) + L-glutamate | intracellular | 1.5.1.12 | BAMF_0294 or BAMF_3612 | -
L-erythro-4-hydroxyglutamate:2-oxoglutarate aminotransferase | 2-oxoglutarate + 4-hydroxy-L-glutamate(1-) ⇌ L-glutamate + D-4-hydroxy-2-oxoglutarate | intracellular | 2.6.1.1, 2.6.1.23 | BAMF_1050 or BAMF_2137 or BAMF_1060 | -
D-Aspartate:2-oxoglutarate aminotransferase | 4-hydroxy-L-glutamate(1-) + oxaloacetate ⇌ D-4-hydroxy-2-oxoglutarate + D-aspartate(1-) | intracellular | 2.6.1.21 | BAMF_1060 or BAMF_1050 or BAMF_2137 | -
ATP:L-glutamate 5-phosphotransferase | ATP + L-glutamate ⇌ L-gamma-glutamyl phosphate(2-) + ADP | intracellular | 2.7.2.11 | BAMF_1396 or BAMF_1953 | -
L-glutamate-5-semialdehyde:NADP+ 5-oxidoreductase (phosphorylating) | H(+) + L-gamma-glutamyl phosphate(2-) + NADPH ⇌ L-glutamic 5-semialdehyde zwitterion + NADP(+) + phosphate | intracellular | 1.2.1.41 | BAMF_1397 | -
L-Proline:NADP+ 5-oxidoreductase | 2 H(+) + (S)-1-pyrroline-5-carboxylate + NADPH ⇌ L-proline + NADP(+) | intracellular | 1.5.1.2 | BAMF_1954 or BAMF_2277 or BAMF_0293 or BAMF_3126 | -
trans-4-Hydroxy-L-proline:NADP+ 5-oxidoreductase | H(+) + H(+) + NADPH + 1-pyrroline-3-hydroxy-5-carboxylate ⇌ NADP(+) + trans-4-hydroxy-L-proline zwitterion | intracellular | 1.5.1.12, 1.5.1.2 | BAMF_1954 or BAMF_2277 | -
trans-4-Hydroxy-L-proline:NAD+ 5-oxidoreductase | H(+) + H(+) + NADH(2-) + 1-pyrroline-3-hydroxy-5-carboxylate ⇌ NAD(+) + trans-4-hydroxy-L-proline zwitterion | intracellular | 1.5.1.12, 1.5.1.2 | BAMF_1954 or BAMF_2277 | -
trans-4-Hydroxy-L-proline:(acceptor) oxidoreductase | H(+) + FADH2 + 1-pyrroline-3-hydroxy-5-carboxylate ⇌ trans-4-hydroxy-L-proline zwitterion + FAD | intracellular | 1.5.-.-, 1.5.1.12, 1.5.99.8 | BAMF_1954 or BAMF_2277 | -
L-Proline:NAD+ 5-oxidoreductase | H(+) + H(+) + NADH(2-) + (S)-1-pyrroline-5-carboxylate ⇌ L-proline + NAD(+) | intracellular | 1.5.1.2, 1.5.99.8 | BAMF_1954 or BAMF_2277 or BAMF_0293 or BAMF_3126 | -
L-1-Pyrroline-3-hydroxy-5-carboxylate:NAD+ oxidoreductase | 2 H2O + NAD(+) + 1-pyrroline-3-hydroxy-5-carboxylate ⇌ H(+) + NADH(2-) + 4-hydroxy-L-glutamate(1-) | intracellular | 1.5.1.-, 1.5.1.12 | BAMF_0294 or BAMF_3612 | -
L-1-Pyrroline-3-hydroxy-5-carboxylate:NADP+ oxidoreductase | 2 H2O + NADP(+) + 1-pyrroline-3-hydroxy-5-carboxylate ⇌ H(+) + 4-hydroxy-L-glutamate(1-) + NADPH | intracellular | 1.5.1.12 | BAMF_0294 or BAMF_3612 | -
L-erythro-4-Hydroxyglutamate:NAD+ oxidoreductase | H2O + L-4-hydroxyglutamate semialdehyde + NAD(+) ⇌ 2 H(+) + NADH(2-) + 4-hydroxy-L-glutamate(1-) | intracellular | 1.5.1.12, 1.5.99.8 | BAMF_0294 or BAMF_3612 or BAMF_0293 or BAMF_3126 | -
4-aminobutanal:NAD+ 1-oxidoreductase | H2O + 4-ammoniobutanal + NAD(+) ⇌ 2 H(+) + NADH(2-) + 4-aminobutanoate | intracellular | 1.2.1.-, 1.2.1.19, 1.2.1.3 | BAMF_0704 or BAMF_2002 or BAMF_3798 | -
4-Aminobutyraldehyde:NAD+ oxidoreductase | H2O + 4-ammoniobutanal + NADP(+) ⇌ 2 H(+) + 4-aminobutanoate + NADPH | intracellular | 1.2.1.3 | BAMF_0704 or BAMF_2002 or BAMF_3798 | -
N4-Acetylaminobutanal:NAD+ oxidoreductase | 2 H(+) + NADH(2-) + 4-acetamidobutanoate ⇌ 4-acetamidobutanal + H2O + NAD(+) | intracellular | 1.2.1.3 | BAMF_0704 or BAMF_2002 or BAMF_3798 | -
L-proline:(acceptor) oxidoreductase | H(+) + AH2 + (S)-1-pyrroline-5-carboxylate ⇌ L-proline + an oxidized electron acceptor | intracellular | 1.5.99.8 | BAMF_0293 or BAMF_3126 or BAMF_1954 or BAMF_2277 | -
L-Arginine,NADPH:oxygen oxidoreductase (N-(omega)-hydroxyarginine-forming) | H(+) + dioxygen + NADPH + L-argininium(1+) ⇌ H(+) + N(omega)-hydroxyarginine + H2O + NADP(+) | intracellular | 1.14.13.165, 1.14.13.39 | BAMF_0731 | -
N-(omega)-Hydroxyarginine,NADPH:oxygen oxidoreductase (nitric-oxide-forming) | H(+) + 2 H2O + 2 L-citrulline zwitterion + 2 nitric oxide + NADP(+) ⇌ 2 H(+) + 2 N(omega)-hydroxyarginine + 2 dioxygen + NADPH | intracellular | 1.14.13.165, 1.14.13.39 | BAMF_0731 | -
L-Arginine,NADPH:oxygen oxidoreductase (nitric-oxide-forming) | 4 H2O + 2 L-citrulline zwitterion + 2 nitric oxide + 3 NADP(+) ⇌ H(+) + 4 dioxygen + 3 NADPH + 2 L-argininium(1+) | intracellular | 1.14.13.165, 1.14.13.39 | BAMF_0731 | -
2-(Nomega-L-arginino)succinate arginine-lyase (fumarate-forming) | L-argininium(1+) + fumarate(2-) ⇌ (N(omega)-L-arginino)succinate(1-) | intracellular | 4.3.2.1 | BAMF_2736 | -
L-Glutamate:NADP+ oxidoreductase (deaminating) | H2O + NADP(+) + L-glutamate ⇌ H(+) + NH4(+) + 2-oxoglutarate + NADPH | intracellular | 1.4.1.13, 1.4.1.2, 1.4.1.3, 1.4.1.4 | BAMF_1050 or BAMF_1950 or BAMF_1951 or BAMF_2137 or BAMF_2197 or BAMF_3614 | -
N-acetyl-L-citrulline amidohydrolase | H2O + N-acetyl-L-citrullinate ⇌ L-citrulline zwitterion + acetate | intracellular | 3.5.1.16, 3.5.1.- | BAMF_1606 or BAMF_2050 | -
N-Acetylputrescine acetylhydrolase | putrescine + acetate ⇌ N-acetylputrescinium + H2O | intracellular | 3.5.1.62 | BAMF_0503 | -
Agmatine amidinohydrolase | H2O + agmatinium(2+) ⇌ urea + putrescine | intracellular | 3.5.3.11 | BAMF_3574 | -
ATP:N-acetyl-L-glutamate 5-phosphotransferase | ATP + N-acetyl-L-glutamate(2-) ⇌ N-acetyl-L-gamma-glutamyl phosphate(3-) + ADP | intracellular | 2.7.2.8 | BAMF_1194 | -

Subsystem: Arginine and proline metabolism